KBase model GCF_000024365.1: Pantothenate and CoA biosynthesis
Organism: Nakamurella multipartita DSM 44233
11 reactions and 11 genes.
The model file names no subsystems; reactions are grouped by the subsystem or pathway that their identifiers have in BiGG, VMH, KEGG or MetaCyc, so a group may be only a fragment of its pathway.

reaction | equation | compartment | EC | gene rule | PMID
rxn06023_c0: CoA:apo-[acyl-carrier-protein] pantetheinephosphotransferase | CoA + apo-ACP ⇌ Adenosine 3-5-bisphosphate + ACP | cytosol | 2.7.8.-, 2.7.8.7 | NAMU_RS05930 | -
rxn12510_c0: ATP:pantothenate 4'-phosphotransferase | ATP + PAN ⇌ ADP + H+ + 4-phosphopantothenate | cytosol | 2.7.1.33 | NAMU_RS23910 and NAMU_RS24975 | -
rxn09177_c0: (R)-4'-Phosphopantothenate:L-cysteine ligase | CTP + L-Cysteine + 4-phosphopantothenate → PPi + CMP + 2 H+ + (R)-4'-Phosphopantothenoyl-L-cysteine | cytosol | 6.3.2.5 | NAMU_RS20635 | -
rxn02341_c0: N-[(R)-4'-Phosphopantothenoyl]-L-cysteine carboxy-lyase | H+ + (R)-4'-Phosphopantothenoyl-L-cysteine → CO2 + Phosphopantetheine | cytosol | 4.1.1.36 | NAMU_RS20635 | -
rxn02175_c0: ATP:pantetheine-4'-phosphate adenylyltransferase | ATP + Phosphopantetheine ⇌ PPi + Dephospho-CoA | cytosol | 2.7.7.3 | NAMU_RS09390 | -
rxn00100_c0: ATP:dephospho-CoA 3'-phosphotransferase | ATP + Dephospho-CoA → ADP + CoA + H+ | cytosol | 2.7.1.24 | NAMU_RS14960 | -
rxn12512_c0: (R)-4'-Phosphopantothenate:L-cysteine ligase | ATP + L-Cysteine + 4-phosphopantothenate → PPi + AMP + 2 H+ + (R)-4'-Phosphopantothenoyl-L-cysteine | cytosol | 6.3.2.5, 6.3.2.51 | NAMU_RS20635 | -
rxn01790_c0: (R)-Pantoate:NADP+ 2-oxidoreductase | NADP + Pantoate ⇌ NADPH + H+ + 2-Dehydropantoate | cytosol | 1.1.1.169 | NAMU_RS07330 or NAMU_RS05530 | -
rxn00912_c0: 5,10-Methylenetetrahydrofolate:3-methyl-2-oxobutanoate hydroxymethyltransferase | H2O + 3-Methyl-2-oxobutanoate + 5-10-Methylenetetrahydrofolate ⇌ Tetrahydrofolate + 2-Dehydropantoate | cytosol | 2.1.2.11 | NAMU_RS11520 | -
rxn02186_c0: 2,3-Dihydroxy-3-methylbutanoate:NADP+ oxidoreductase (isomerizing) | NADPH + H+ + ALCTT ⇌ NADP + 2,3-Dihydroxy-isovalerate | cytosol | 1.1.1.86 | NAMU_RS07330 | -
rxn00898_c0: 2,3-Dihydroxy-3-methylbutanoate hydro-lyase | 2,3-Dihydroxy-isovalerate → H2O + 3-Methyl-2-oxobutanoate | cytosol | 4.2.1.9 | NAMU_RS24550 and NAMU_RS21180 | -

Genes: NAMU_RS20635, NAMU_RS24550, NAMU_RS21180, NAMU_RS14960, NAMU_RS09390, NAMU_RS05930, NAMU_RS23910, NAMU_RS24975, NAMU_RS07330, NAMU_RS05530, NAMU_RS11520